One subsystem of Roseburia intestinalis L1-82 (danielriosgarza/hungerGamesModel), a genome-scale metabolic model of Roseburia intestinalis: 16 reactions and 18 genes.

1. 5-dehydro-D-gluconate reductase, EC 1.1.1, 1.1.1.69
   5-Dehydro-D-gluconate + H+ + NADPH <-> D-gluconate + NADP+  (cytoplasm)
   Genes: 536231.5.peg.789

2. 2-dehydro-3-deoxy-phosphogluconate aldolase, EC 4.1.2.14, 4.1.2.55
   2-Dehydro-3-deoxy-D-gluconate 6-phosphate -> Glyceraldehyde 3-phosphate + pyruvate  (cytoplasm)

3. Transaldolase, EC 2.2.1.2
   Glyceraldehyde 3-phosphate + Sedoheptulose 7-phosphate <-> D-Erythrose 4-phosphate + D-Fructose 6-phosphate  (cytoplasm)
   Genes: 536231.5.peg.2662

4. Sedoheptulose 1,7-bisphosphate D-glyceraldehyde-3-phosphate-lyase, EC 4.1.2, 4.1.2.13
   Sedoheptulose 1,7-bisphosphate <-> Dihydroxyacetone phosphate + D-Erythrose 4-phosphate  (cytoplasm)
   Genes: 536231.5.peg.87

5. Transketolase, EC 2.2.1.1
   D-Erythrose 4-phosphate + D-xylulose 5-phosphate(2-) <-> D-Fructose 6-phosphate + Glyceraldehyde 3-phosphate  (cytoplasm)
   Genes: (536231.5.peg.2659 and 536231.5.peg.2660 and 536231.5.peg.2661) or (536231.5.peg.3175 and 536231.5.peg.3176)

6. Transketolase, EC 2.2.1.1
   alpha-D-Ribose 5-phosphate + D-xylulose 5-phosphate(2-) <-> Glyceraldehyde 3-phosphate + Sedoheptulose 7-phosphate  (cytoplasm)
   Genes: (536231.5.peg.2659 and 536231.5.peg.2660 and 536231.5.peg.2661) or (536231.5.peg.3175 and 536231.5.peg.3176)

7. ATPSedoheptulose 7-phosphate 1-phosphotransferase, EC 2.7.1, 2.7.1.11
   ATP + Sedoheptulose 7-phosphate -> ADP + H+ + Sedoheptulose 1,7-bisphosphate  (cytoplasm)
   Genes: 536231.5.peg.1155 or 536231.5.peg.3208 or 536231.5.peg.339

8. 6-Phosphogluconolactonase, EC 3.1.1.31
   6-phospho-D-glucono-1,5-lactone + H2O -> 6-Phospho-D-gluconate + H+  (cytoplasm)
   Genes: 536231.5.peg.2495

9. Phosphopentomutase, EC 5.4.2, 5.4.2.2, 5.4.2.7
   alpha-D-Ribose 1-phosphate <-> alpha-D-Ribose 5-phosphate  (cytoplasm)
   Genes: 536231.5.peg.2248

10. Phosphoribosylpyrophosphate Synthetase, EC 2.7.6.1
   ATP + alpha-D-Ribose 5-phosphate <-> AMP + H+ + 5-Phospho-alpha-D-ribose 1-diphosphate  (cytoplasm)
   Genes: 536231.5.peg.1002

11. Ribose-5-Phosphate Isomerase, EC 5.3.1.6
   alpha-D-Ribose 5-phosphate <-> D-ribulose 5-phosphate(2-)  (cytoplasm)
   Genes: 536231.5.peg.3154

12. Ribulose 5-Phosphate 3-Epimerase, EC 5.1.3.1
   D-ribulose 5-phosphate(2-) <-> D-xylulose 5-phosphate(2-)  (cytoplasm)
   Genes: 536231.5.peg.3667

13. D-Xylulose 5-phosphate D-glyceraldehyde-3-phosphate-lyase
   phosphate + D-xylulose 5-phosphate(2-) -> Acetyl phosphate + Glyceraldehyde 3-phosphate + H2O  (cytoplasm)
   Genes: 536231.5.peg.1089

14. L-ribulokinase (L-ribulose), EC 2.7.1.16
   ATP + L-Ribulose -> ADP + H+ + L-Ribulose 5-phosphate  (cytoplasm)

15. Xylulokinase, EC 2.7.1.17
   ATP + D-xylulose -> ADP + H+ + D-xylulose 5-phosphate(2-)  (cytoplasm)
   Genes: 536231.5.peg.2695

16. 2-Deoxy-D-Ribose 1-Phosphate 1, 5-Phosphomutase Ec:5.4.2.7
   2-Deoxy-D-ribose 1-phosphate <-> 2-deoxy-D-ribose 5-phosphate(2-)  (cytoplasm)
   Genes: 536231.5.peg.2248

Genes: 536231.5.peg.789, 536231.5.peg.87, 536231.5.peg.1155, 536231.5.peg.3208, 536231.5.peg.339, 536231.5.peg.2495, 536231.5.peg.2248, 536231.5.peg.1002, 536231.5.peg.3667, 536231.5.peg.3154, 536231.5.peg.2662, 536231.5.peg.2659, 536231.5.peg.2660, 536231.5.peg.2661, 536231.5.peg.3175, 536231.5.peg.3176, 536231.5.peg.1089, 536231.5.peg.2695

Subsystem: Pentose phosphate pathway